A KEGG organism pathway
Organism: Granulicella sp. 5B5 (Prokaryotes > Bacteria > Acidobacteriota > Granulicella)
Genes are placed on KEGG's reference pathway by orthology. The organism may not use every step.
Only part of this genome's gene assignments is listed here.

[Reaction sequence 1]
1) Pyruvate => (S)-2-Acetolactate. (S)-2-Acetolactate + CO2 <=> 2 Pyruvate (R00226, EC 2.2.1.6). Catalysed by acetolactate synthase I/II/III large subunit: ilvB (GOB94_04685); acetolactate synthase I/III small subunit: ilvN (GOB94_04700).
2) (S)-2-Acetolactate <=> 3-Hydroxy-3-methyl-2-oxobutanoic acid (R05071, EC 1.1.1.86). Catalysed by ketol-acid reductoisomerase: ilvC (GOB94_04705).
3) 3-Hydroxy-3-methyl-2-oxobutanoic acid => (R)-2,3-Dihydroxy-3-methylbutanoate. (R)-2,3-Dihydroxy-3-methylbutanoate + NADP+ <=> 3-Hydroxy-3-methyl-2-oxobutanoic acid + NADPH + H+ (R04440, EC 1.1.1.86). Catalysed by ketol-acid reductoisomerase: ilvC.
Alternative to steps 2-3: (S)-2-Acetolactate => (R)-2,3-Dihydroxy-3-methylbutanoate. (R)-2,3-Dihydroxy-3-methylbutanoate + NADP+ <=> (S)-2-Acetolactate + NADPH + H+ (R04439, EC 1.1.1.86). Catalysed by ketol-acid reductoisomerase: ilvC.
4) (R)-2,3-Dihydroxy-3-methylbutanoate => 3-Methyl-2-oxobutanoic acid. (R)-2,3-Dihydroxy-3-methylbutanoate <=> 3-Methyl-2-oxobutanoic acid + H2O (R04441, EC 4.2.1.9). Catalysed by dihydroxy-acid dehydratase: ilvD (GOB94_04680).
5) 3-Methyl-2-oxobutanoic acid <=> L-Valine. L-Valine + 2-Oxoglutarate <=> 3-Methyl-2-oxobutanoic acid + L-Glutamate (R01214, EC 2.6.1.42). Catalysed by branched-chain amino acid aminotransferase: GOB94_11120.
6) New starting compound: 2-Oxobutanoate => (S)-2-Aceto-2-hydroxybutanoate. Pyruvate + 2-Oxobutanoate <=> (S)-2-Aceto-2-hydroxybutanoate + CO2 (R08648, EC 2.2.1.6). Catalysed by acetolactate synthase I/II/III large subunit: ilvB; acetolactate synthase I/III small subunit: ilvN.
7) (S)-2-Aceto-2-hydroxybutanoate <=> (R)-3-Hydroxy-3-methyl-2-oxopentanoate (R05069, EC 1.1.1.86). Catalysed by ketol-acid reductoisomerase: ilvC.
8) (R)-3-Hydroxy-3-methyl-2-oxopentanoate => (R)-2,3-Dihydroxy-3-methylpentanoate. (R)-2,3-Dihydroxy-3-methylpentanoate + NADP+ <=> (R)-3-Hydroxy-3-methyl-2-oxopentanoate + NADPH + H+ (R05068, EC 1.1.1.86). Catalysed by ketol-acid reductoisomerase: ilvC.
9) (R)-2,3-Dihydroxy-3-methylpentanoate => (S)-3-Methyl-2-oxopentanoic acid. (R)-2,3-Dihydroxy-3-methylpentanoate <=> (S)-3-Methyl-2-oxopentanoic acid + H2O (R05070, EC 4.2.1.9). Catalysed by dihydroxy-acid dehydratase: ilvD.
10) (S)-3-Methyl-2-oxopentanoic acid <=> L-Isoleucine. L-Isoleucine + 2-Oxoglutarate <=> (S)-3-Methyl-2-oxopentanoic acid + L-Glutamate (R02199, EC 2.6.1.42). Catalysed by branched-chain amino acid aminotransferase: GOB94_11120.

[Reaction sequence 2]
1) Oxaloacetate + Acetyl-CoA => Citrate. Citrate + CoA <=> Acetyl-CoA + H2O + Oxaloacetate (R00351, EC 2.3.3.1, 2.3.3.5). Catalysed by citrate synthase: GOB94_14895.
2) Citrate => Isocitrate. Citrate <=> cis-Aconitate + H2O (R01325, EC 4.2.1.3). Catalysed by aconitate hydratase: acnA (GOB94_07500). Then: Isocitrate <=> cis-Aconitate + H2O (R01900, EC 4.2.1.3). Catalysed by aconitate hydratase: acnA. Alternatively: Citrate <=> Isocitrate (R01324, EC 4.2.1.3). Catalysed by aconitate hydratase: acnA.
3) Isocitrate => 2-Oxoglutarate. Isocitrate + NADP+ <=> Oxalosuccinate + NADPH + H+ (R01899, EC 1.1.1.42). Catalysed by isocitrate dehydrogenase: GOB94_00175. Then: Oxalosuccinate <=> 2-Oxoglutarate + CO2 (R00268, EC 1.1.1.42). Catalysed by isocitrate dehydrogenase: GOB94_00175. Alternatively: Isocitrate + NADP+ <=> 2-Oxoglutarate + CO2 + NADPH + H+ (R00267, EC 1.1.1.42). Catalysed by isocitrate dehydrogenase: GOB94_00175. Alternatively: Isocitrate + NAD+ <=> 2-Oxoglutarate + CO2 + NADH + H+ (R00709, EC 1.1.1.41). Catalysed by isocitrate dehydrogenase (NAD+): GOB94_03840.

[Reaction sequence 3]
1) L-Glutamate => N-Acetyl-L-glutamate. Acetyl-CoA + L-Glutamate <=> CoA + N-Acetyl-L-glutamate (R00259, EC 2.3.1.1). Catalysed by glutamate N-acetyltransferase / amino-acid N-acetyltransferase: argJ (GOB94_13425).
2) N-Acetyl-L-glutamate => N-Acetyl-L-glutamate 5-phosphate. ATP + N-Acetyl-L-glutamate <=> ADP + N-Acetyl-L-glutamate 5-phosphate (R02649, EC 2.7.2.8). Catalysed by acetylglutamate kinase: argB (GOB94_02545).
3) N-Acetyl-L-glutamate 5-phosphate => N-Acetyl-L-glutamate 5-semialdehyde. N-Acetyl-L-glutamate 5-semialdehyde + Orthophosphate + NADP+ <=> N-Acetyl-L-glutamate 5-phosphate + NADPH + H+ (R03443, EC 1.2.1.38). Catalysed by N-acetyl-gamma-glutamyl-phosphate reductase: GOB94_02540.
4) N-Acetyl-L-glutamate 5-semialdehyde => N-Acetylornithine. N-Acetylornithine + 2-Oxoglutarate <=> N-Acetyl-L-glutamate 5-semialdehyde + L-Glutamate (R02283, EC 2.6.1.11). Catalysed by acetylornithine/N-succinyldiaminopimelate aminotransferase: GOB94_02550.
5) N-Acetylornithine => L-Ornithine. N-Acetylornithine + L-Glutamate <=> L-Ornithine + N-Acetyl-L-glutamate (R02282, EC 2.3.1.35). Catalysed by glutamate N-acetyltransferase / amino-acid N-acetyltransferase: argJ.

[Reaction sequence 4]
1) 3-Methyl-2-oxobutanoic acid + Acetyl-CoA => alpha-Isopropylmalate. alpha-Isopropylmalate + CoA <=> Acetyl-CoA + 3-Methyl-2-oxobutanoic acid + H2O (R01213, EC 2.3.3.13). Catalysed by 2-isopropylmalate synthase: GOB94_04655.
2) alpha-Isopropylmalate => (2R,3S)-3-Isopropylmalate. alpha-Isopropylmalate <=> 2-Isopropylmaleate + H2O (R03968, EC 4.2.1.33). Catalysed by 3-isopropylmalate/(R)-2-methylmalate dehydratase large subunit: leuC (GOB94_04670); 3-isopropylmalate/(R)-2-methylmalate dehydratase small subunit: leuD (GOB94_04675). Then: (2R,3S)-3-Isopropylmalate <=> 2-Isopropylmaleate + H2O (R04001, EC 4.2.1.33). Catalysed by 3-isopropylmalate/(R)-2-methylmalate dehydratase large subunit: leuC; 3-isopropylmalate/(R)-2-methylmalate dehydratase small subunit: leuD.
3) (2R,3S)-3-Isopropylmalate => 4-Methyl-2-oxopentanoate. (2R,3S)-3-Isopropylmalate + NAD+ <=> (2S)-2-Isopropyl-3-oxosuccinate + NADH + H+ (R04426, EC 1.1.1.85). Catalysed by 3-isopropylmalate dehydrogenase: leuB (GOB94_04660). Then: 4-Methyl-2-oxopentanoate + CO2 <=> (2S)-2-Isopropyl-3-oxosuccinate (R01652). Non-enzymatic.

[Reaction sequence 5 (genes listed for only part of it)]
1) Pyruvate => (R)-2-Methylmalate. Reaction R07399.
2) (R)-2-Methylmalate => 2-Methylmaleate. (R)-2-Methylmalate <=> 2-Methylmaleate + H2O (R03896, EC 4.2.1.35). Catalysed by 3-isopropylmalate/(R)-2-methylmalate dehydratase large subunit: leuC; 3-isopropylmalate/(R)-2-methylmalate dehydratase small subunit: leuD.
3) 2-Methylmaleate => D-erythro-3-Methylmalate. 2-Methylmaleate + H2O <=> D-erythro-3-Methylmalate (R03898, EC 4.2.1.35). Catalysed by 3-isopropylmalate/(R)-2-methylmalate dehydratase large subunit: leuC; 3-isopropylmalate/(R)-2-methylmalate dehydratase small subunit: leuD.
4) D-erythro-3-Methylmalate => 2-Oxobutanoate. 2-Oxobutanoate + CO2 + NADH + H+ <=> D-erythro-3-Methylmalate + NAD+ (R00994, EC 1.1.1.85). Catalysed by 3-isopropylmalate dehydrogenase: leuB.

[Further reactions]
L-Aspartate => 4-Phospho-L-aspartate. ATP + L-Aspartate <=> ADP + 4-Phospho-L-aspartate (R00480, EC 2.7.2.4). Catalysed by aspartate kinase: lysC (GOB94_03860).
4-Phospho-L-aspartate => L-Aspartate 4-semialdehyde. L-Aspartate 4-semialdehyde + Orthophosphate + NADP+ <=> 4-Phospho-L-aspartate + NADPH + H+ (R02291, EC 1.2.1.11). Catalysed by aspartate-semialdehyde dehydrogenase: asd (GOB94_03855).
Links 2-Oxoglutarate + L-Phenylalanine and L-Glutamate + Phenylpyruvate. L-Phenylalanine + 2-Oxoglutarate <=> Phenylpyruvate + L-Glutamate (R00694, EC 2.6.1.1). Catalysed by aspartate aminotransferase: GOB94_02505.
Links 2-Oxoglutarate + L-Tyrosine and L-Glutamate + 3-(4-Hydroxyphenyl)pyruvate. L-Tyrosine + 2-Oxoglutarate <=> 3-(4-Hydroxyphenyl)pyruvate + L-Glutamate (R00734, EC 2.6.1.1). Catalysed by aspartate aminotransferase: GOB94_02505.
2-Oxoglutarate => Succinyl-CoA. 2 Reduced ferredoxin + Succinyl-CoA + CO2 + 2 H+ <=> 2 Oxidized ferredoxin + 2-Oxoglutarate + CoA (R01197, EC 1.2.7.11, 1.2.7.3). Catalysed by 2-oxoglutarate/2-oxoacid ferredoxin oxidoreductase subunit beta: GOB94_06330.
2-Oxoglutarate => Succinyl-CoA. 2-Oxoglutarate + CoA + NAD+ <=> Succinyl-CoA + CO2 + NADH + H+ (R08549, EC 1.2.1.105). Catalysed by 2-oxoglutarate dehydrogenase E1 component: GOB94_04540; dihydrolipoyl dehydrogenase: lpdA (GOB94_09260).
2-Oxoadipate => Glutaryl-CoA. 2-Oxoadipate + CoA + NAD+ <=> Glutaryl-CoA + CO2 + NADH + H+ (R01933, EC 1.2.1.-). Catalysed by dihydrolipoyl dehydrogenase: lpdA.
Pyruvate => Acetyl-CoA. Pyruvate + CoA + NAD+ <=> Acetyl-CoA + CO2 + NADH + H+ (R00209, EC 1.2.1.104). Catalysed by pyruvate dehydrogenase E1 component: aceE (GOB94_13420); dihydrolipoyl dehydrogenase: lpdA; pyruvate dehydrogenase E2 component (dihydrolipoyllysine-residue acetyltransferase): sucB (GOB94_09240).
Pyruvate => Acetyl-CoA. 2 Reduced ferredoxin + Acetyl-CoA + CO2 + 2 H+ <=> 2 Oxidized ferredoxin + Pyruvate + CoA (R01196, EC 1.2.7.11). Catalysed by 2-oxoglutarate/2-oxoacid ferredoxin oxidoreductase subunit beta: GOB94_06330.
3-Methyl-2-oxobutanoic acid => 2-Methylpropanoyl-CoA. 3-Methyl-2-oxobutanoic acid + CoA + NAD+ <=> 2-Methylpropanoyl-CoA + CO2 + NADH + H+ (R01210, EC 1.2.1.25). Catalysed by dihydrolipoyl dehydrogenase: lpdA; 2-oxoisovalerate dehydrogenase E1 component: GOB94_00575.
2-Oxobutanoate <=> (S)-2-Aminobutanoate. (S)-2-Aminobutanoate + 2-Oxoglutarate <=> 2-Oxobutanoate + L-Glutamate (R10991, EC 2.6.1.42). Catalysed by branched-chain amino acid aminotransferase: GOB94_11120.
(S)-3-Methyl-2-oxopentanoic acid => (S)-2-Methylbutanoyl-CoA. (S)-3-Methyl-2-oxopentanoic acid + CoA + NAD+ <=> (S)-2-Methylbutanoyl-CoA + CO2 + NADH + H+ (R03171, EC 1.2.1.25). Catalysed by dihydrolipoyl dehydrogenase: lpdA; 2-oxoisovalerate dehydrogenase E1 component: GOB94_00575.
Oxaloacetate <=> L-Aspartate. L-Aspartate + 2-Oxoglutarate <=> Oxaloacetate + L-Glutamate (R00355, EC 2.6.1.1). Catalysed by aspartate aminotransferase: GOB94_02505.
alpha-Isopropylmalate => (2R,3S)-3-Isopropylmalate. (2R,3S)-3-Isopropylmalate <=> alpha-Isopropylmalate (R10170, EC 4.2.1.33). Catalysed by 3-isopropylmalate/(R)-2-methylmalate dehydratase large subunit: leuC; 3-isopropylmalate/(R)-2-methylmalate dehydratase small subunit: leuD.
(2R,3S)-3-Isopropylmalate => 4-Methyl-2-oxopentanoate. (2R,3S)-3-Isopropylmalate + NAD+ <=> 4-Methyl-2-oxopentanoate + CO2 + NADH + H+ (R10052, EC 1.1.1.85). Catalysed by 3-isopropylmalate dehydrogenase: leuB.
4-Methyl-2-oxopentanoate <=> L-Leucine. L-Leucine + 2-Oxoglutarate <=> 4-Methyl-2-oxopentanoate + L-Glutamate (R01090, EC 2.6.1.42). Catalysed by branched-chain amino acid aminotransferase: GOB94_11120.
4-Methyl-2-oxopentanoate => 3-Methylbutanoyl-CoA. 4-Methyl-2-oxopentanoate + CoA + NAD+ <=> 3-Methylbutanoyl-CoA + CO2 + NADH + H+ (R01651, EC 1.2.1.25). Catalysed by dihydrolipoyl dehydrogenase: lpdA; 2-oxoisovalerate dehydrogenase E1 component: GOB94_00575.
2-(2'-Methylthio)ethylmalic acid <=> 3-(2'-Methylthio)ethylmalic acid (R08620, EC 4.2.1.170). Catalysed by 3-isopropylmalate/(R)-2-methylmalate dehydratase large subunit: leuC.
Links 2-Oxo-5-methylthiopentanoic acid and Homomethionine. 2-Oxo-5-methylthiopentanoic acid + L-Amino acid <=> Homomethionine + 2-Oxo acid (R08622, EC 2.6.1.-). Catalysed by branched-chain amino acid aminotransferase: GOB94_11120.
2-(3'-Methylthio)propylmalic acid <=> 3-(3'-Methylthio)propylmalic acid (R08624, EC 4.2.1.170). Catalysed by 3-isopropylmalate/(R)-2-methylmalate dehydratase large subunit: leuC.
Links 2-Oxo-6-methylthiohexanoic acid and Dihomomethionine. 2-Oxo-6-methylthiohexanoic acid + L-Amino acid <=> Dihomomethionine + 2-Oxo acid (R08626, EC 2.6.1.-). Catalysed by branched-chain amino acid aminotransferase: GOB94_11120.
2-(4'-Methylthio)butylmalic acid <=> 3-(4'-Methylthio)butylmalic acid (R08628, EC 4.2.1.170). Catalysed by 3-isopropylmalate/(R)-2-methylmalate dehydratase large subunit: leuC.
2-(5'-Methylthio)pentylmalic acid <=> 3-(5'-Methylthio)pentylmalic acid (R08634, EC 4.2.1.170). Catalysed by 3-isopropylmalate/(R)-2-methylmalate dehydratase large subunit: leuC.
2-(6'-Methylthio)hexylmalic acid <=> 3-(6'-Methylthio)hexylmalic acid (R08641, EC 4.2.1.170). Catalysed by 3-isopropylmalate/(R)-2-methylmalate dehydratase large subunit: leuC.
2-(7'-Methylthio)heptylmalic acid <=> 3-(7'-Methylthio)heptylmalic acid (R08645, EC 4.2.1.170). Catalysed by 3-isopropylmalate/(R)-2-methylmalate dehydratase large subunit: leuC.

This pathway is 2-Oxocarboxylic acid metabolism - Granulicella sp. 5B5.
KEGG pathway grb01210
Class: Pathway map

[Modules complete in this genome]
Valine/isoleucine biosynthesis, pyruvate => valine / 2-oxobutanoate => isoleucine (M00019)
Ornithine biosynthesis, glutamate => ornithine (M00028)
Citrate cycle, first carbon oxidation, oxaloacetate => 2-oxoglutarate (M00010)
Leucine biosynthesis, 2-oxoisovalerate => 2-oxoisocaproate (M00432)
Pyruvate oxidation, pyruvate => acetyl-CoA (M00307)
